KBase model GCF_000240165.1: beta-Alanine metabolism
Organism: Streptantibioticus cattleyicolor NRRL 8057 = DSM 46488
6 reactions and 28 genes.
The model file names no subsystems; reactions are grouped by the subsystem or pathway that their identifiers have in BiGG, VMH, KEGG or MetaCyc, so a group may be only a fragment of its pathway.

1. 3-Oxopropanoate:NAD+ oxidoreductase (decarboxylating, CoA-acetylating), EC 1.2.1.18, 1.2.1.27
   NAD + CoA + 3-Oxopropanoate <-> NADH + CO2 + Acetyl-CoA  (cytosol)
   Genes: SCATT_RS21160

2. L-Alanine:3-oxopropanoate aminotransferase, EC 2.6.1.18
   L-Alanine + 3-Oxopropanoate <-> Pyruvate + beta-Alanine  (cytosol)
   Genes: SCATT_RS21110

3. 3-aminopropanal:NAD+ oxidoreductase, EC 1.2.1.-, 1.2.1.19, 1.2.1.3
   NADH + 2 H+ + beta-Alanine <-> H2O + NAD + 3-Aminopropanal  (cytosol)
   Genes: SCATT_RS28625 and SCATT_RS17965 and SCATT_RS04325 and SCATT_RS17960 and SCATT_RS06560 and SCATT_RS24080 and SCATT_RS17350 and SCATT_RS11085 and SCATT_RS32560 and SCATT_RS04175 and SCATT_RS21185

4. (R)-Pantoate:beta-alanine ligase (AMP-forming), EC 6.3.2.1
   ATP + beta-Alanine + Pantoate -> PPi + AMP + 2 H+ + PAN  (cytosol)
   Genes: SCATT_RS12275

5. 3-Hydroxypropionyl-CoA hydro-lyase, EC 4.2.1.116, 4.2.1.17
   3-Hydroxypropanoyl-CoA <-> H2O + Acrylyl-CoA  (cytosol)
   Genes: SCATT_RS04745 and SCATT_RS29595 and SCATT_RS26605 and SCATT_RS18890 and SCATT_RS31685 and SCATT_RS33335 and SCATT_RS32010 and SCATT_RS03415 and SCATT_RS20150 and SCATT_RS11060 and SCATT_RS25820 and SCATT_RS22145 and SCATT_RS23310

6. L-aspartate 1-carboxy-lyase (beta-alanine-forming), EC 4.1.1.11, 4.1.1.15
   L-Aspartate + H+ -> CO2 + beta-Alanine  (cytosol)
   Genes: SCATT_RS32475